119602.564 (emmamglass/PATHGENN): Starch and sucrose metabolism
Organism: Streptococcus dysgalactiae subsp. equisimilis
14 reactions and 16 genes.
The model file names no subsystems; reactions are grouped by the subsystem or pathway that their identifiers have in BiGG, VMH, KEGG or MetaCyc, so a group may be only a fragment of its pathway.
Gene identifiers with a prefix, such as sds:SDEG_1293, appear to be sequence matches in KEGG and can belong to other species.

1. 1,4-alpha-D-Glucan:orthophosphate alpha-D-glucosyltransferase, EC 2.4.1.1
   Glucose-1-phosphate + Amylose <-> Starch + Phosphate  (cytosol)
   Genes: sds:SDEG_1293 or axl:AXY_17360 or sdg:SDE12394_06785 or sdg:SDE12394_03855

2. Adenosine Diphosphate Glucose Pyrophosphorylase, EC 2.7.7.27
   ATP + Glucose-1-phosphate -> ADPglucose + PPi  (cytosol)
   Genes: sdc:SDSE_0761 or sds:SDEG_0721

3. D-Glucoside glucohydrolase, EC 3.2.1.21
   D-Glucoside + H2O <-> ROH + D-Glucose  (cytosol)
   Genes: noa:BKM31_32915

4. Cellobiose Glucohydrolase, EC 3.2.1.21
   CELB + H2O <-> 2 beta-D-Glucose  (cytosol)
   Genes: noa:BKM31_32915

5. Isomaltose 6-alpha-D-glucanohydrolase, EC 3.2.1.10
   Brachiose + H2O <-> beta-D-Glucose + ALPHA-D-GLUCOSE  (cytosol)
   Genes: tur:AT726_07565

6. R06088, EC 3.2.1.20, 3.2.1.26, 3.2.1.48
   H2O + Sucrose <-> FRUCTOSE + ALPHA-D-GLUCOSE  (cytosol)
   Genes: sds:SDEG_1872 or sdq:SDSE167_1958

7. maltose glucohydrolase, EC 3.2.1.20
   H2O + Maltose <-> 2 ALPHA-D-GLUCOSE  (cytosol)
   Genes: sdq:SDSE167_1958

8. Alpha,Alpha-Trehalose-6-Phosphate Phosphoglucohydrolase, EC 3.2.1.122
   H2O + Trehalose 6-phosphate <-> ALPHA-D-GLUCOSE + 6-O-phosphonato-alpha-D-glucopyranose  (cytosol)
   Genes: sdc:SDSE_2168

9. Hexokinase, EC 2.7.1.1, 2.7.1.4
   ATP + FRUCTOSE <-> ADP + H+ + 6-O-phosphonato-beta-D-fructofuranose  (cytosol)
   Genes: sds:SDEG_1870

10. R06212, EC 2.7.1.69
   Sucrose + Protein N-pros-phosphohistidine <-> 6-Phosphosucrose + Protein histidine  (cytosol)
   Genes: sdc:SDSE_1952

11. Beta-Fructofuranosidase, EC 3.2.1.26
   H2O + 6-Phosphosucrose <-> D-glucose-6-phosphate + D-Fructose  (cytosol)
   Genes: sds:SDEG_1872

12. Protein-N(pai)-phosphohistidine:sugar N(pai)-phosphotransferase, EC 2.7.1.69
   Maltose + Protein N-pros-phosphohistidine <-> maltose-6-phosphate + Protein histidine  (cytosol)
   Genes: sda:GGS_0205

13. rxn11965, EC 2.7.1.69
   TRHL + Protein N-pros-phosphohistidine <-> Trehalose 6-phosphate + Protein histidine  (cytosol)
   Genes: sda:GGS_1902

14. beta-D-Glucose 1-phosphate 1,6-phosphomutase, EC 5.4.2.6
   beta-D-Glucose 1-phosphate <-> beta-D-Glucose 6-phosphate  (cytosol)
   Genes: sga:GALLO_1501